Tyrosine metabolism - Burkholderia pseudomallei NAU35A-3
KEGG pathway bpsa00350
Organism: Burkholderia pseudomallei NAU35A-3 (Prokaryotes > Bacteria > Betaproteobacteria > Burkholderia)
Genes are placed on KEGG's reference pathway by orthology. The organism may not use every step.
Class: Metabolism > Amino acid metabolism

Tyrosine degradation, tyrosine => homogentisate (module M00044, complete in this genome):
1. L-Tyrosine <=> 3-(4-Hydroxyphenyl)pyruvate. L-Tyrosine + 2-Oxoglutarate <=> 3-(4-Hydroxyphenyl)pyruvate + L-Glutamate (R00734, EC 2.6.1.57, 2.6.1.9). Catalysed by histidinol-phosphate aminotransferase: hisC (BBU_1602), hisC (BBU_2410), BBU_419; aromatic-amino-acid transaminase: tyrB (BBU_3793), tyrB (BBU_5226), BBU_5754.
2. 3-(4-Hydroxyphenyl)pyruvate => Homogentisate. 3-(4-Hydroxyphenyl)pyruvate + Oxygen <=> Homogentisate + CO2 (R02521, EC 1.13.11.27). Catalysed by 4-hydroxyphenylpyruvate dioxygenase: hppD (BBU_2296).
3. Homogentisate => 4-Maleylacetoacetate. Homogentisate + Oxygen <=> 4-Maleylacetoacetate (R02519, EC 1.13.11.5). Catalysed by homogentisate 1,2-dioxygenase: hmgA (BBU_2824).
4. 4-Maleylacetoacetate <=> 4-Fumarylacetoacetate (R03181, EC 5.2.1.2). Catalysed by maleylacetoacetate isomerase: maiA (BBU_1607).
5. 4-Fumarylacetoacetate => Acetoacetate + Fumarate. Acetoacetate + Fumarate <=> 4-Fumarylacetoacetate + H2O (R01364, EC 3.7.1.2). Catalysed by fumarylacetoacetase: fahA (BBU_2825); fumarylacetoacetate (FAA) hydrolase: BBU_1733.

Homoprotocatechuate degradation, homoprotocatechuate => 2-oxohept-3-enedioate (module M00533, complete in this genome):
1. 3,4-Dihydroxyphenylacetate <=> 2-Hydroxy-5-carboxymethylmuconate semialdehyde. 3,4-Dihydroxyphenylacetate + Oxygen <=> 2-Hydroxy-5-carboxymethylmuconate semialdehyde (R03303, EC 1.13.11.15). Catalysed by 3,4-dihydroxyphenylacetate 2,3-dioxygenase: hpaD (BBU_5347).
2. 2-Hydroxy-5-carboxymethylmuconate semialdehyde <=> 5-Carboxymethyl-2-hydroxymuconate. 2-Hydroxy-5-carboxymethylmuconate semialdehyde + NAD+ + H2O <=> 5-Carboxymethyl-2-hydroxymuconate + NADH + H+ (R04418, EC 1.2.1.60). Catalysed by 5-carboxymethyl-2-hydroxymuconic-semialdehyde dehydrogenase: hpaE (BBU_5348).
3. 5-Carboxymethyl-2-hydroxymuconate <=> 5-Carboxy-2-oxohept-3-enedioate (R04379, EC 5.3.3.10). Catalysed by 5-carboxymethyl-2-hydroxymuconate isomerase: hpcD (BBU_5346).
4. 5-Carboxy-2-oxohept-3-enedioate => 2-Hydroxyhepta-2,4-dienedioate. 5-Carboxy-2-oxohept-3-enedioate <=> 2-Hydroxyhepta-2,4-dienedioate + CO2 (R04380, EC 4.1.1.68). Catalysed by 5-oxopent-3-ene-1,2,5-tricarboxylate decarboxylase / 2-hydroxyhepta-2,4-diene-1,7-dioate isomerase: hpaG (BBU_5349), hpaG (BBU_5350).
5. 2-Hydroxyhepta-2,4-dienedioate <=> 2-Oxohept-3-enedioate. 2-Oxohept-3-enedioate <=> 2-Hydroxyhepta-2,4-dienedioate (R04134, EC 5.3.3.-). Catalysed by 5-oxopent-3-ene-1,2,5-tricarboxylate decarboxylase / 2-hydroxyhepta-2,4-diene-1,7-dioate isomerase: hpaG.

Further reactions:
L-Tyrosine => 3,4-Dihydroxy-L-phenylalanine. L-Tyrosine + Oxygen <=> 3,4-Dihydroxy-L-phenylalanine + H2O (R00731, EC 1.14.18.1). Catalysed by tyrosinase: melO (BBU_4293).
3,4-Dihydroxyphenylacetaldehyde => 3,4-Dihydroxyphenylacetate. 3,4-Dihydroxyphenylacetaldehyde + NAD+ + H2O <=> 3,4-Dihydroxyphenylacetate + NADH + H+ (R03300, EC 1.2.1.39). Catalysed by phenylacetaldehyde dehydrogenase: feaB (BBU_2052), feaB (BBU_5163).
5,6-Dihydroxyindole => Indole-5,6-quinone. 2 5,6-Dihydroxyindole + Oxygen <=> 2 Indole-5,6-quinone + 2 H2O (R04884, EC 1.14.18.1). Catalysed by tyrosinase: melO.
4-Hydroxyphenylacetaldehyde <=> 4-Hydroxyphenylacetate. 4-Hydroxyphenylacetaldehyde + NAD+ + H2O <=> 4-Hydroxyphenylacetate + NADH + H+ (R02695, EC 1.2.1.39). Catalysed by phenylacetaldehyde dehydrogenase: feaB.
3-Fumarylpyruvate => Pyruvate + Fumarate. 3-Fumarylpyruvate + H2O <=> Fumarate + Pyruvate (R01085, EC 3.7.1.20). Catalysed by fumarylpyruvate hydrolase: BBU_5005.
L-Tyrosine => Dopaquinone. 3,4-Dihydroxy-L-phenylalanine + L-Tyrosine + Oxygen <=> Dopaquinone + 3,4-Dihydroxy-L-phenylalanine + H2O (R02078, EC 1.14.18.1). Catalysed by tyrosinase: melO.
2-Hydroxyhepta-2,4-dienedioate => 2,4-Dihydroxyhept-2-enedioate. 2-Hydroxyhepta-2,4-dienedioate + H2O <=> 2,4-Dihydroxyhept-2-enedioate (R06897, EC 4.2.1.-). Catalysed by 2-oxo-hept-3-ene-1,7-dioate hydratase: hpaH (BBU_5345).
2,4-Dihydroxyhept-2-enedioate => Succinate semialdehyde. Succinate semialdehyde + Pyruvate <=> 2,4-Dihydroxyhept-2-enedioate (R01647, EC 4.1.2.52). Catalysed by 4-hydroxy-2-oxoheptanedioate aldolase: hpaI (BBU_5344).
Succinate semialdehyde => Succinate. Succinate semialdehyde + NAD+ + H2O <=> Succinate + NADH + H+ (R00713, EC 1.2.1.16). Catalysed by succinate-semialdehyde dehydrogenase / glutarate-semialdehyde dehydrogenase: gabD (BBU_349), gabD (BBU_5844).
Succinate semialdehyde => Succinate. Succinate semialdehyde + NADP+ + H2O <=> Succinate + NADPH + H+ (R00714, EC 1.2.1.16, 1.2.1.79). Catalysed by succinate-semialdehyde dehydrogenase / glutarate-semialdehyde dehydrogenase: gabD.
2-Oxohept-3-enedioate => 2,4-Dihydroxyhept-2-enedioate. 2-Oxohept-3-enedioate + H2O <=> 2,4-Dihydroxyhept-2-enedioate (R04132, EC 4.2.1.-). Catalysed by 2-oxo-hept-3-ene-1,7-dioate hydratase: hpaH.
3,4-Dihydroxyphenylethyleneglycol <=> 3,4-Dihydroxymandelaldehyde. 3,4-Dihydroxyphenylethyleneglycol + NAD+ <=> 3,4-Dihydroxymandelaldehyde + NADH + H+ (R04880, EC 1.1.1.1). Catalysed by S-(hydroxymethyl)glutathione dehydrogenase / alcohol dehydrogenase: BBU_1360; alcohol dehydrogenase, propanol-preferring: BBU_4064, BBU_4092; alcohol dehydrogenase: BBU_316.

Modules complete in this genome:
Tyrosine degradation, tyrosine => homogentisate (M00044)
Homoprotocatechuate degradation, homoprotocatechuate => 2-oxohept-3-enedioate (M00533)
